R_bromii_L263 (cumbof/muODE): androstenedione degradation II (anaerobic)
Organism: an organism or community that the file does not name
38 reactions and 2 genes.

1. Succinyl-CoA:acetyl-CoA C-acyltransferase (rxn00598_c0), EC 2.3.1.16, 2.3.1.9
   CoA + 3-Oxoadipyl-CoA → Acetyl-CoA + Succinyl-CoA  (cytosol)
   Genes: NZ_DS480316_1_36
   KEGG R00829; MetaNetX MNXR94967

2. acetyl-CoA:propanoyl-CoA 2-C-acetyltransferase (rxn00676_c0), EC 2.3.1.16, 2.3.1.9
   Acetyl-CoA + Propionyl-CoA ⇌ CoA + 2-Methylacetoacetyl-CoA  (cytosol)
   Genes: NZ_DS480316_1_36
   KEGG R00927; MetaNetX MNXR95195

3. butanoyl-CoA:acetyl-CoA C-butanoyltransferase (rxn00874_c0), EC 2.3.1.16, 2.3.1.9
   Acetyl-CoA + Butyryl-CoA ⇌ CoA + 3-Oxohexanoyl-CoA  (cytosol)
   Genes: NZ_DS480316_1_36
   KEGG R01177; MetaNetX MNXR95196

4. (S)-Hydroxyhexanoyl-CoA:NAD+ oxidoreductase (rxn03249_c0), EC 1.1.1.35
   NAD + (S)-Hydroxyhexanoyl-CoA ⇌ H+ + NADH + 3-Oxohexanoyl-CoA  (cytosol)
   Genes: NZ_DS480316_1_38
   KEGG R04748; MetaNetX MNXR100543

5. Octanoyl-CoA:acetyl-CoA C-acyltransferase (rxn02680_c0), EC 2.3.1.16, 2.3.1.9
   Acetyl-CoA + Octanoyl-CoA ⇌ CoA + 3-Oxodecanoyl-CoA  (cytosol)
   Genes: NZ_DS480316_1_36
   KEGG R03778; MetaNetX MNXR95198

6. (S)-Hydroxydecanoyl-CoA:NAD+ oxidoreductase (rxn03244_c0), EC 1.1.1.35
   NAD + (S)-Hydroxydecanoyl-CoA ⇌ H+ + NADH + 3-Oxodecanoyl-CoA  (cytosol)
   Genes: NZ_DS480316_1_38
   KEGG R04743; MetaNetX MNXR100545

7. myristoyl-CoA:acetylCoA C-myristoyltransferase (rxn02804_c0), EC 2.3.1.16, 2.3.1.9
   Acetyl-CoA + Myristoyl-CoA ⇌ CoA + 3-Oxopalmitoyl-CoA  (cytosol)
   Genes: NZ_DS480316_1_36
   KEGG R03991; MetaNetX MNXR95203

8. (S)-3-Hydroxyhexadecanoyl-CoA:NAD+ oxidoreductase (rxn03239_c0), EC 1.1.1.35
   NAD + (S)-3-Hydroxyhexadecanoyl-CoA ⇌ H+ + NADH + 3-Oxopalmitoyl-CoA  (cytosol)
   Genes: NZ_DS480316_1_38
   KEGG R04737; MetaNetX MNXR100548

9. Decanoyl-CoA:acetyl-CoA C-acyltransferase (rxn03243_c0), EC 2.3.1.16, 2.3.1.9
   Acetyl-CoA + Decanoyl-CoA ⇌ CoA + 3-Oxododecanoyl-CoA  (cytosol)
   Genes: NZ_DS480316_1_36
   KEGG R04742; MetaNetX MNXR95200

10. (S)-3-Hydroxydodecanoyl-CoA:NAD+ oxidoreductase (rxn03242_c0), EC 1.1.1.35
   NAD + (S)-3-Hydroxydodecanoyl-CoA ⇌ H+ + NADH + 3-Oxododecanoyl-CoA  (cytosol)
   Genes: NZ_DS480316_1_38
   KEGG R04741; MetaNetX MNXR100546

11. Hexanoyl-CoA:acetyl-CoA C-acyltransferase (rxn03248_c0), EC 2.3.1.16, 2.3.1.9
   Acetyl-CoA + Hexanoyl-CoA ⇌ CoA + 3-Oxooctanoyl-CoA  (cytosol)
   Genes: NZ_DS480316_1_36
   KEGG R04747; MetaNetX MNXR109092

12. (S)-Hydroxyoctanoyl-CoA:NAD+ oxidoreductase (rxn03246_c0), EC 1.1.1.35
   NAD + (S)-Hydroxyoctanoyl-CoA ⇌ H+ + NADH + 3-Oxooctanoyl-CoA  (cytosol)
   Genes: NZ_DS480316_1_38
   KEGG R04745; MetaNetX MNXR100544

13. rxn03796 (rxn03796_c0), EC 2.3.1.16, 2.3.1.9
   CoA + Benzoyl acetyl-CoA ⇌ H+ + Acetyl-CoA + Benzoyl-CoA  (cytosol)
   Genes: NZ_DS480316_1_36
   KEGG R05506; MetaNetX MNXR109642

14. Acyl-CoA:acetyl-CoA C-acyltransferase (rxn05831_c0), EC 2.3.1.16, 2.3.1.9
   Acetyl-CoA + Acyl-CoA ⇌ CoA + 3-Oxoacyl-CoA  (cytosol)
   Genes: NZ_DS480316_1_36
   KEGG R00391; MetaNetX MNXR100928

15. (3S)-3-Hydroxyacyl-CoA:NAD+ oxidoreductase (rxn06037_c0), EC 1.1.1.35
   NAD + (S)-3-Hydroxyacyl-CoA ⇌ H+ + NADH + 3-Oxoacyl-CoA  (cytosol)
   Genes: NZ_DS480316_1_38
   KEGG R01778; MetaNetX MNXR100551

16. Lauroyl-CoA:acetyl-CoA C-acyltransferase (rxn06510_c0), EC 2.3.1.16, 2.3.1.9
   Acetyl-CoA + Lauroyl-CoA ⇌ CoA + 3-Oxotetradecanoyl-CoA  (cytosol)
   Genes: NZ_DS480316_1_36
   KEGG R03858; MetaNetX MNXR95201

17. (S)-3-Hydroxytetradecanoyl-CoA:NAD+ oxidoreductase (rxn06777_c0), EC 1.1.1.35
   H+ + NADH + 3-Oxotetradecanoyl-CoA → NAD + (S)-3-Hydroxytetradecanoyl-CoA  (cytosol)
   Genes: NZ_DS480316_1_38
   KEGG R04739; MetaNetX MNXR100547

18. rxn07681 (rxn07681_c0), EC 2.3.1.16, 2.3.1.9
   Acetyl-CoA + OPC6-CoA ⇌ CoA + 3-Oxo-OPC8-CoA  (cytosol)
   Genes: NZ_DS480316_1_36
   KEGG R07891; MetaNetX MNXR111474

19. rxn07680 (rxn07680_c0), EC 1.1.1.35
   NAD + 3-Hydroxy-OPC8-CoA ⇌ H+ + NADH + 3-Oxo-OPC8-CoA  (cytosol)
   Genes: NZ_DS480316_1_38
   KEGG R07890; MetaNetX MNXR111473

20. rxn07685 (rxn07685_c0), EC 2.3.1.16, 2.3.1.9
   Acetyl-CoA + OPC4-CoA ⇌ CoA + 3-Oxo-OPC6-CoA  (cytosol)
   Genes: NZ_DS480316_1_36
   KEGG R07895; MetaNetX MNXR111478

21. rxn07684 (rxn07684_c0), EC 1.1.1.35
   NAD + 3-Hydroxy-OPC6-CoA ⇌ H+ + NADH + 3-Oxo-OPC6-CoA  (cytosol)
   Genes: NZ_DS480316_1_38
   KEGG R07894; MetaNetX MNXR111477

22. rxn07689 (rxn07689_c0), EC 2.3.1.16, 2.3.1.9
   Acetyl-CoA + (+)-7-Isojasmonic acid CoA ⇌ CoA + 3-Oxo-OPC4-CoA  (cytosol)
   Genes: NZ_DS480316_1_36
   KEGG R07899; MetaNetX MNXR111482

23. rxn07688 (rxn07688_c0), EC 1.1.1.35
   NAD + 3-Hydroxy-OPC4-CoA ⇌ H+ + NADH + 3-Oxo-OPC4-CoA  (cytosol)
   Genes: NZ_DS480316_1_38
   KEGG R07898; MetaNetX MNXR111481

24. rxn07727 (rxn07727_c0), EC 2.3.1.16, 2.3.1.9
   Acetyl-CoA + (4Z,7Z,10Z,13Z,16Z,19Z)-Docosahexaenoyl-CoA ⇌ CoA + (6Z,9Z,12Z,15Z,18Z,21Z)-3-Oxotetracosahexa-6,9,12,15,18,21-enoyl-CoA  (cytosol)
   Genes: NZ_DS480316_1_36
   KEGG R07937; MetaNetX MNXR111520

25. rxn07743 (rxn07743_c0), EC 2.3.1.16, 2.3.1.9
   Acetyl-CoA + (4Z,7Z,10Z,13Z,16Z)-Docosapentaenoyl-CoA ⇌ CoA + (6Z,9Z,12Z,15Z,18Z)-3-Oxotetracosapenta-6,9,12,15,18-enoyl-CoA  (cytosol)
   Genes: NZ_DS480316_1_36
   KEGG R07953; MetaNetX MNXR111536

26. 7-methyl-3-oxo-6-octenoyl-CoA:acetyl-CoA C-acyltransferase (rxn07880_c0), EC 2.3.1.16, 2.3.1.9
   CoA + 7-Methyl-3-oxo-6-octenoyl-CoA ⇌ Acetyl-CoA + 5-Methylhex-4-enoyl-CoA  (cytosol)
   Genes: NZ_DS480316_1_36
   KEGG R08091; MetaNetX MNXR111670

27. 3-methylcrotonyl-CoA:acetyl-CoA C-acyltransferase (rxn07884_c0), EC 2.3.1.16, 2.3.1.9
   CoA + 5-Methyl-3-oxo-4-hexenoyl-CoA ⇌ H+ + Acetyl-CoA + Dimethylacryloyl-CoA  (cytosol)
   Genes: NZ_DS480316_1_36
   KEGG R08095; MetaNetX MNXR111674

28. (S)-3-Hydroxybutanoyl-CoA:NAD+ oxidoreductase (rxn01451_c0), EC 1.1.1.35
   NAD + (S)-3-Hydroxybutyryl-CoA ⇌ H+ + NADH + Acetoacetyl-CoA  (cytosol)
   Genes: NZ_DS480316_1_38
   KEGG R01975; MetaNetX MNXR100541

29. 3alpha,7alpha,24-trihydroxy-5beta-cholestanoyl-CoA:NAD+ oxidoreductase (rxn03287_c0), EC 1.1.1.35
   NAD + 3alpha,7alpha,24-Trihydroxy-5beta-cholestanoyl-CoA ⇌ H+ + NADH + 3alpha,7alpha-Dihydroxy-5beta-24-oxocholestanoyl-CoA  (cytosol)
   Genes: NZ_DS480316_1_38
   KEGG R04810; MetaNetX MNXR109134

30. acetyl-CoA C-acyltransferase, putative / 3-ketoacyl-CoA thiolase, putative (rxn03288_c0), EC 2.3.1.16, 2.3.1.9
   CoA + 3alpha,7alpha-Dihydroxy-5beta-24-oxocholestanoyl-CoA → Propionyl-CoA + Chenodeoxyglycocholoyl-CoA  (cytosol)
   Genes: NZ_DS480316_1_36

31. 3alpha,7alpha,12alpha,24-tetrahydroxy-5beta-cholestanoyl-CoA:NAD+ oxidoreductase (rxn03289_c0), EC 1.1.1.35
   NAD + 3alpha,7alpha,12alpha,24-Tetrahydroxy-5beta-cholestanoyl-CoA ⇌ H+ + NADH + 3alpha,7alpha,12alpha-Trihydroxy-5beta-24-oxocholestanoyl-CoA  (cytosol)
   Genes: NZ_DS480316_1_38
   KEGG R04812; MetaNetX MNXR109136

32. 3alpha,7alpha,12alpha,24-tetrahydroxy-5beta-cholestanoyl-CoA:NAD+ oxidoreductase (rxn15495_c0), EC 1.1.1.35
   NAD + (24R,25R)-3alpha,7alpha,12alpha,24-Tetrahydroxy-5beta-cholestan-26- oyl-CoA ⇌ H+ + NADH + 3alpha,7alpha,12alpha-Trihydroxy-5beta-24-oxocholestanoyl-CoA  (cytosol)
   Genes: NZ_DS480316_1_38

33. (3S)-3-Hydroxyacyl-CoA:NAD+ oxidoreductase (rxn03860_c0), EC 1.1.1.35
   NAD + (Hydroxymethylphenyl)succinyl-CoA ⇌ H+ + NADH + Benzoylsuccinyl-CoA  (cytosol)
   Genes: NZ_DS480316_1_38
   KEGG R05575; MetaNetX MNXR109693

34. (S)-3-hydroxyacyl-CoA:NAD+ oxidoreductase (rxn04750_c0), EC 1.1.1.35
   H+ + NADH + 3-Oxoadipyl-CoA → NAD + (3S)-3-Hydroxyadipyl-CoA  (cytosol)
   Genes: NZ_DS480316_1_38
   KEGG R06941; MetaNetX MNXR100555

35. 3-hydroxy-5-methylhex-4-enoyl-CoA:NAD+ oxidoreductase (rxn07883_c0), EC 1.1.1.35
   NAD + 3-Hydroxy-5-methylhex-4-enoyl-CoA ⇌ H+ + NADH + 5-Methyl-3-oxo-4-hexenoyl-CoA  (cytosol)
   Genes: NZ_DS480316_1_38
   KEGG R08094; MetaNetX MNXR111673

36. 3-hydroxyacyl-CoA dehydrogenase (3-oxooctadecanoyl-CoA) (rxn08700_c0), EC 1.1.1.35
   NAD + (S)-3-Hydroxyoctadecanoyl-CoA → H+ + NADH + 3-Oxostearoyl-CoA  (cytosol)
   Genes: NZ_DS480316_1_38

37. 3-ketoacyl-CoA thiolase (rxn08767_c0), EC 2.3.1.16, 2.3.1.9
   CoA + 3-Oxostearoyl-CoA → H+ + Acetyl-CoA + Palmitoyl-CoA  (cytosol)
   Genes: NZ_DS480316_1_36

38. 3-Hydroxy-2-methylpropanoate:NAD+ oxidoreductase (rxn15510_c0), EC 1.1.1.35
   NAD + (2R)-3-hydroxy-2-methylpropanoate ⇌ H+ + NADH + (2S)-2-methyl-3-oxopropanoate  (cytosol)
   Genes: NZ_DS480316_1_38

Genes: NZ_DS480316_1_36, NZ_DS480316_1_38